glutaminyl-tRNAgln biosynthesis via transamidation in an organism or community that the file does not name
Subsystem of MGYG000309618.gff (ParkinsonLab/ChickenGIT_modeling), a genome-scale metabolic model of an organism or community that the file does not name. It holds 3 reactions and 1 gene.

- H2O + L-Glutamine -> NH3 + L-Glutamate in the cytosol. L-Glutamine amidohydrolase (EC 3.5.1.38, 3.5.1.2), no gene assigned.
- ATP + L-Glutamate + tRNA-Glu -> H+ + AMP + PPi + L-Glutamyl-tRNA-Glu in the cytosol. L-Glutamate:tRNA(Glu) ligase (AMP-forming) (EC 6.1.1.24), encoded by MGYG000309618_2_65923_64316.
- H2O + D-Glutamine -> NH3 + D-Glutamate in the cytosol. D-Glutamine amidohydrolase (EC 3.5.1.38, 3.5.1.2), no gene assigned.